Biosynthesis of nucleotide sugars - Lactococcus lactis AI06
KEGG pathway llj01250
Organism: Lactococcus lactis AI06 (Prokaryotes > Bacteria > Bacilli > Lactococcus)
Genes are placed on KEGG's reference pathway by orthology. The organism may not use every step.
Class: Pathway map

UDP-MurNAc biosynthesis, Fru-6P => UDP-MurNAc (module M00995, complete in this genome):
1) D-Fructose 6-phosphate => D-Glucosamine 6-phosphate. L-Glutamine + D-Fructose 6-phosphate <=> L-Glutamate + D-Glucosamine 6-phosphate (R00768, EC 2.6.1.16). Catalysed by glutamine---fructose-6-phosphate transaminase (isomerizing): glmS (LG36_1320).
2) D-Glucosamine 6-phosphate => alpha-D-Glucosamine 1-phosphate. alpha-D-Glucosamine 1-phosphate <=> D-Glucosamine 6-phosphate (R02060, EC 5.4.2.10). Catalysed by phosphoglucosamine mutase: glmM (LG36_0424).
3) alpha-D-Glucosamine 1-phosphate => N-Acetyl-alpha-D-glucosamine 1-phosphate. Acetyl-CoA + alpha-D-Glucosamine 1-phosphate <=> CoA + N-Acetyl-alpha-D-glucosamine 1-phosphate (R05332, EC 2.3.1.157). Catalysed by bifunctional UDP-N-acetylglucosamine pyrophosphorylase / glucosamine-1-phosphate N-acetyltransferase: glmU (LG36_1838).
4) N-Acetyl-alpha-D-glucosamine 1-phosphate => UDP-N-acetyl-alpha-D-glucosamine. UTP + N-Acetyl-alpha-D-glucosamine 1-phosphate <=> Diphosphate + UDP-N-acetyl-alpha-D-glucosamine (R00416, EC 2.7.7.23). Catalysed by bifunctional UDP-N-acetylglucosamine pyrophosphorylase / glucosamine-1-phosphate N-acetyltransferase: glmU.
5) UDP-N-acetyl-alpha-D-glucosamine => UDP-N-acetyl-3-(1-carboxyvinyl)-D-glucosamine. Phosphoenolpyruvate + UDP-N-acetyl-alpha-D-glucosamine <=> UDP-N-acetyl-3-(1-carboxyvinyl)-D-glucosamine + Orthophosphate (R00660, EC 2.5.1.7). Catalysed by UDP-N-acetylglucosamine 1-carboxyvinyltransferase: murA1 (LG36_0311), murA2 (LG36_0474).
6) UDP-N-acetyl-3-(1-carboxyvinyl)-D-glucosamine => UDP-N-acetylmuramate. UDP-N-acetylmuramate + NAD+ <=> UDP-N-acetyl-3-(1-carboxyvinyl)-D-glucosamine + NADH + H+ (R03191, EC 1.3.1.98). Catalysed by UDP-N-acetylmuramate dehydrogenase: murB (LG36_1219). Alternatively: UDP-N-acetylmuramate + NADP+ <=> UDP-N-acetyl-3-(1-carboxyvinyl)-D-glucosamine + NADPH + H+ (R03192, EC 1.3.1.98). Catalysed by UDP-N-acetylmuramate dehydrogenase: murB.

dTDP-L-Rha biosynthesis, Glc-1P => dTDP-L-Rha (module M00793, complete in this genome):
1) D-Glucose 1-phosphate => dTDP-glucose. dTTP + D-Glucose 1-phosphate <=> Diphosphate + dTDP-glucose (R02328, EC 2.7.7.24). Catalysed by glucose-1-phosphate thymidylyltransferase: rmlA (LG36_0171).
2) dTDP-glucose => dTDP-4-oxo-6-deoxy-D-glucose. dTDP-glucose <=> dTDP-4-oxo-6-deoxy-D-glucose + H2O (R06513, EC 4.2.1.46). Catalysed by dTDP-glucose 4,6-dehydratase: rmlB (LG36_0176).
3) dTDP-4-oxo-6-deoxy-D-glucose <=> dTDP-4-dehydro-beta-L-rhamnose (R06514, EC 5.1.3.13). Catalysed by dTDP-4-dehydrorhamnose 3,5-epimerase: rmlC (LG36_0173).
4) dTDP-4-dehydro-beta-L-rhamnose => dTDP-L-rhamnose. dTDP-L-rhamnose + NADP+ <=> dTDP-4-dehydro-beta-L-rhamnose + NADPH + H+ (R02777, EC 1.1.1.133). Catalysed by dTDP-4-dehydrorhamnose reductase: rmlD (LG36_0178).

UDP-Gal biosynthesis, Gal => UDP-Gal (module M00554, complete in this genome):
1) alpha-D-Galactose => alpha-D-Galactose 1-phosphate. ATP + alpha-D-Galactose <=> ADP + alpha-D-Galactose 1-phosphate (R01092, EC 2.7.1.6). Catalysed by galactokinase: galK (LG36_1921).
2) alpha-D-Galactose 1-phosphate => UDP-alpha-D-galactose. UDP-glucose + alpha-D-Galactose 1-phosphate <=> D-Glucose 1-phosphate + UDP-alpha-D-galactose (R00955, EC 2.7.7.12). Catalysed by UDPglucose--hexose-1-phosphate uridylyltransferase: galT (LG36_1920).

UDP-Galf biosynthesis, UDP-Glc => UDP-Galf (module M01004, complete in this genome):
1) UDP-glucose <=> UDP-alpha-D-galactose (R00291, EC 5.1.3.2). Catalysed by UDP-glucose 4-epimerase: galE (LG36_1917).
2) UDP-alpha-D-galactose <=> UDP-alpha-D-galactofuranose (R00505, EC 5.4.99.9). Catalysed by UDP-galactopyranose mutase: LG36_0201, glf (LG36_1404).

UDP-Glc biosynthesis, Glc => UDP-Glc (module M00549, partly present):
1) alpha-D-Glucose => alpha-D-Glucose 6-phosphate. ATP + alpha-D-Glucose <=> ADP + alpha-D-Glucose 6-phosphate (R01786, EC 2.7.1.2). Catalysed by glucokinase: glk (LG36_1977).
2) alpha-D-Glucose 6-phosphate => D-Glucose 1-phosphate. Reaction R00959. No gene is listed for this step.
3) D-Glucose 1-phosphate => UDP-glucose. UTP + D-Glucose 1-phosphate <=> Diphosphate + UDP-glucose (R00289, EC 2.7.7.9). Catalysed by UTP--glucose-1-phosphate uridylyltransferase: hasC (LG36_1046).

UDP-Xyl/L-Ara biosynthesis, UDP-Glc => UDP-Xyl => UDP-L-Ala (module M00997, partly present):
1) UDP-glucose => UDP-glucuronate. UDP-glucose + H2O + 2 NAD+ <=> UDP-glucuronate + 2 NADH + 2 H+ (R00286, EC 1.1.1.22). Catalysed by UDPglucose 6-dehydrogenase: LG36_0129.
2) UDP-glucuronate => UDP-D-xylose. UDP-glucuronate <=> UDP-D-xylose + CO2 (R01384, EC 4.1.1.35). Catalysed by UDP-glucuronate decarboxylase: ycbD (LG36_0194).
3) UDP-D-xylose <=> UDP-L-arabinose. Reaction R01473. No gene is listed for this step.

Further reactions:
- D-Fructose 6-phosphate <=> D-Mannose 6-phosphate. D-Mannose 6-phosphate <=> D-Fructose 6-phosphate (R00772, EC 5.3.1.8). Catalysed by mannose-6-phosphate isomerase: manA (LG36_0754).
- UDP-N-acetyl-alpha-D-glucosamine <=> UDP-N-acetyl-D-mannosamine (R00420, EC 5.1.3.14). Catalysed by UDP-N-acetylglucosamine 2-epimerase (non-hydrolysing): ymjF (LG36_1135).
- D-Glucose 1-phosphate => ADP-glucose. ATP + D-Glucose 1-phosphate <=> Diphosphate + ADP-glucose (R00948, EC 2.7.7.27). Catalysed by glucose-1-phosphate adenylyltransferase: glgC (LG36_0681), glgD (LG36_0682).
- alpha-D-Glucose 6-phosphate <=> D-Fructose 6-phosphate (R13199, EC 5.3.1.9). Catalysed by glucose-6-phosphate isomerase: pgi (LG36_2103).
- UDP-L-arabinose <=> UDP-L-arabinofuranose (R09009, EC 5.4.99.9). Catalysed by UDP-galactopyranose mutase: LG36_0201, glf.
- D-Fructose => D-Fructose 6-phosphate. ATP + D-Fructose <=> ADP + D-Fructose 6-phosphate (R00760, EC 2.7.1.4). Catalysed by fructokinase: scrK (LG36_0647), fruK (LG36_0889).

Modules complete in this genome:
- UDP-Gal biosynthesis, Gal => UDP-Gal (M00554)
- dTDP-L-Rha biosynthesis, Glc-1P => dTDP-L-Rha (M00793)
- UDP-GlcNAc biosynthesis, prokaryotes, Fru-6P => UDP-GlcNAc (M00909)
- UDP-MurNAc biosynthesis, Fru-6P => UDP-MurNAc (M00995)
- UDP-Galf biosynthesis, UDP-Glc => UDP-Galf (M01004)
